Pathway: Tryptophan metabolism - Cupriavidus necator NH9
KEGG pathway cuh00380
Organism: Cupriavidus necator NH9 (Prokaryotes > Bacteria > Betaproteobacteria > Cupriavidus)
Projected from a reference pathway through KEGG orthologs, so not all of it need apply to this organism.
Class: Metabolism > Amino acid metabolism

[Reactions]
* L-Tryptophan => L-Formylkynurenine. L-Tryptophan + Oxygen <=> L-Formylkynurenine (R00678, EC 1.13.11.11). Catalysed by tryptophan 2,3-dioxygenase: BJN34_15165.
* L-Formylkynurenine => L-Kynurenine. L-Formylkynurenine + H2O <=> Formate + L-Kynurenine (R01959, EC 3.5.1.9). Catalysed by arylformamidase: BJN34_15155.
* 3-Hydroxy-L-kynurenine => 3-Hydroxyanthranilate. 3-Hydroxy-L-kynurenine + H2O <=> 3-Hydroxyanthranilate + L-Alanine (R02668, EC 3.7.1.3). Catalysed by kynureninase: BJN34_15160.
* 3-Hydroxyanthranilate => Cinnavalininate. 2 3-Hydroxyanthranilate + 4 Oxygen <=> Cinnavalininate + 2 Superoxide + 2 Hydrogen peroxide + 2 H+ (R02670, EC 1.11.1.21). Catalysed by catalase-peroxidase: BJN34_14945.
* Indole-3-acetaldehyde => Indole-3-acetate. Indole-3-acetaldehyde + NAD+ + H2O <=> Indole-3-acetate + NADH + H+ (R02678, EC 1.2.1.3). Catalysed by aldehyde dehydrogenase (NAD+): BJN34_04215, BJN34_10135, BJN34_16080, BJN34_20190, BJN34_29530, BJN34_31670, BJN34_32995, BJN34_35430, BJN34_35700, BJN34_35750, BJN34_35755, BJN34_36030.
* (Indol-3-yl)acetamide => Indole-3-acetate. (Indol-3-yl)acetamide + H2O <=> Indole-3-acetate + Ammonia (R03096, EC 3.5.1.4). Catalysed by amidase: BJN34_07485, BJN34_08775, BJN34_23735, BJN34_27520, BJN34_30640, BJN34_33905, BJN34_34230.
* 3-Indoleacetonitrile => (Indol-3-yl)acetamide. (Indol-3-yl)acetamide <=> 3-Indoleacetonitrile + H2O (R04020, EC 4.2.1.84). Catalysed by nitrile hydratase subunit alpha: BJN34_31490; nitrile hydratase subunit beta: BJN34_31495.
* L-Formylkynurenine => Formylanthranilate. L-Formylkynurenine + H2O <=> Formylanthranilate + L-Alanine (R03936, EC 3.7.1.3). Catalysed by kynureninase: BJN34_15160.
* Formylanthranilate => Anthranilate. Formylanthranilate + H2O <=> Formate + Anthranilate (R00988, EC 3.5.1.9). Catalysed by arylformamidase: BJN34_15155.
* L-Kynurenine => Anthranilate. L-Kynurenine + H2O <=> Anthranilate + L-Alanine (R00987, EC 3.7.1.3). Catalysed by kynureninase: BJN34_15160.
* 3-Hydroxykynurenamine => 4,8-Dihydroxyquinoline. 3-Hydroxykynurenamine + Oxygen <=> 4,8-Dihydroxyquinoline + Ammonia + Hydrogen peroxide (R04907, EC 1.4.3.4). Catalysed by monoamine oxidase: BJN34_13275, BJN34_13320.
* 2-Oxoadipate => Glutaryl-CoA. 2-Oxoadipate + CoA + NAD+ <=> Glutaryl-CoA + CO2 + NADH + H+ (R01933, EC 1.2.1.-). Catalysed by dihydrolipoyl dehydrogenase: BJN34_07020, BJN34_11840, BJN34_27160; 2-oxoglutarate dehydrogenase E2 component (dihydrolipoamide succinyltransferase): BJN34_11845.
* Glutaryl-CoA => Crotonoyl-CoA. Glutaryl-CoA + Electron-transferring flavoprotein <=> Crotonoyl-CoA + Reduced electron-transferring flavoprotein + CO2 (R02488, EC 1.3.8.6). Catalysed by glutaryl-CoA dehydrogenase: BJN34_15175, BJN34_35995.
* Crotonoyl-CoA => (S)-3-Hydroxybutanoyl-CoA. (S)-3-Hydroxybutanoyl-CoA <=> Crotonoyl-CoA + H2O (R03026, EC 4.2.1.17). Catalysed by enoyl-CoA hydratase: BJN34_17710, BJN34_31105.
* Acetoacetyl-CoA => Acetyl-CoA. 2 Acetyl-CoA <=> CoA + Acetoacetyl-CoA (R00238, EC 2.3.1.9). Catalysed by acetyl-CoA C-acetyltransferase: BJN34_00765, BJN34_06590, BJN34_07305, BJN34_07335, BJN34_09035, BJN34_12385, BJN34_12415, BJN34_12585, BJN34_12660, BJN34_23005, BJN34_31195, BJN34_32895, BJN34_35580, BJN34_36425.
* 5-Hydroxy-N-formylkynurenine => 5-Hydroxykynurenine. 5-Hydroxy-N-formylkynurenine + H2O <=> 5-Hydroxykynurenine + Formate (R04911, EC 3.5.1.9). Catalysed by arylformamidase: BJN34_15155.
* 5-Hydroxykynurenamine => 4,6-Dihydroxyquinoline. 5-Hydroxykynurenamine + H2O + Oxygen <=> 4,6-Dihydroxyquinoline + Ammonia + Hydrogen peroxide + H2O (R04908, EC 1.4.3.4). Catalysed by monoamine oxidase: BJN34_13275, BJN34_13320.
* Serotonin => 5-Hydroxyindoleacetaldehyde. Serotonin + H2O + Oxygen <=> 5-Hydroxyindoleacetaldehyde + Ammonia + Hydrogen peroxide (R02908, EC 1.4.3.4). Catalysed by monoamine oxidase: BJN34_13275, BJN34_13320.
* 5-Hydroxyindoleacetaldehyde => 5-Hydroxyindoleacetate. 5-Hydroxyindoleacetaldehyde + NAD+ + H2O <=> 5-Hydroxyindoleacetate + H+ + NADH (R04903, EC 1.2.1.3). Catalysed by aldehyde dehydrogenase (NAD+): BJN34_04215, BJN34_10135, BJN34_16080, BJN34_20190, BJN34_29530, BJN34_31670, BJN34_32995, BJN34_35430, BJN34_35700, BJN34_35750, BJN34_35755, BJN34_36030.
* Melatonin => 6-Hydroxymelatonin. Melatonin + [Reduced NADPH---hemoprotein reductase] + Oxygen <=> 6-Hydroxymelatonin + [Oxidized NADPH---hemoprotein reductase] + H2O (R03629, EC 1.14.14.1). Catalysed by cytochrome P450 / NADPH-cytochrome P450 reductase: BJN34_26235.
* Tryptamine => Indole-3-acetaldehyde. Tryptamine + H2O + Oxygen <=> Indole-3-acetaldehyde + Ammonia + Hydrogen peroxide (R02173, EC 1.4.3.4). Catalysed by monoamine oxidase: BJN34_13275, BJN34_13320.

[Compounds on the reference map, across all species]
Acetyl-CoA; L-Tryptophan; Anthranilate; 2-Oxoadipate; L-Kynurenine; Indolepyruvate; Acetoacetyl-CoA; Tryptamine; Indole; Glutaryl-CoA; 3-Hydroxyanthranilate; Indole-3-acetaldehyde; 5-Hydroxy-L-tryptophan; Serotonin; Crotonoyl-CoA; Indole-3-acetate; Indole-3-ethanol; N-Acetylserotonin; 7,8-Dihydroxykynurenate; (S)-3-Hydroxybutanoyl-CoA; 7,8-Dihydro-7,8-dihydroxykynurenate; 4-(2-Aminophenyl)-2,4-dioxobutanoate; Melatonin; 4-Hydroxy-2-quinolinecarboxylic acid; 2-Aminophenol; 2-Aminophenoxazin-3-one; N-Acetylisatin; 2-Aminomuconate; N-Acetylindoxyl; Xanthurenic acid; (Indol-3-yl)acetamide; L-Formylkynurenine; 2,3-Dihydroxyindole; Indole-3-acetaldehyde oxime; 3-Indoleacetonitrile; 3-Hydroxy-L-kynurenine; (Indol-3-yl)glycolaldehyde; gamma-Oxalocrotonate; 2-Formylaminobenzaldehyde; Quinolinate; 2-Aminomuconate semialdehyde; 2-Amino-3-carboxymuconate semialdehyde; 5-Hydroxyindoleacetaldehyde; 5-Hydroxyindoleacetate; 3-Hydroxykynurenamine; 4,8-Dihydroxyquinoline; 5-Hydroxykynurenamine; 4,6-Dihydroxyquinoline; Cinnavalininate; 5-(3'-Carboxy-3'-oxopropenyl)-4,6-dihydroxypicolinate; Formyl-N-acetyl-5-methoxykynurenamine; 6-Hydroxymelatonin; 3-Methylindolepyruvate; 4-(2-Amino-3-hydroxyphenyl)-2,4-dioxobutanoate; 5-Hydroxyindolepyruvate; Formyl-5-hydroxykynurenamine; 5-Hydroxy-N-formylkynurenine; 5-Hydroxykynurenine; 4-(2-Amino-5-hydroxyphenyl)-2,4-dioxobutanoate; Formylanthranilate; 5-(2'-Formylethyl)-4,6-dihydroxypicolinate; 5-(2'-Carboxyethyl)-4,6-dihydroxypicolinate; 5-(3'-Carboxy-3'-oxopropyl)-4,6-dihydroxypicolinate; Indoxyl; 5-Methoxytryptamine; 5-Methoxyindoleacetate; 6-Hydroxykynurenate; 8-Methoxykynurenate; 3-Methoxyanthranilate; 5-Hydroxyindoleacetylglycine; 3-Methyldioxyindole; 2-Formaminobenzoylacetate; Glucobrassicin; N-Methylserotonin; N-Methyltryptamine; Skatole; Picolinic acid; Indolylmethylthiohydroximate; Indolylmethyl-desulfoglucosinolate; S-(Indolylmethylthiohydroximoyl)-L-cysteine; N-Hydroxyl-tryptamine; (R)-(Indol-3-yl)lactate; 2-Oxoindole-3-acetate

[Related pathways]
* Glycolysis / Gluconeogenesis; Benzoate degradation; Phenylalanine, tyrosine and tryptophan biosynthesis; Aminobenzoate degradation; Nicotinate and nicotinamide metabolism
